One subsystem of Lactobacillus sp. UMNPBX14 (Tjmoutinho/Lactobacillus), a genome-scale metabolic model of Lactobacillus sp. UMNPBX14: 3 reactions and 3 genes.
The model file names no subsystems; reactions are grouped by the subsystem or pathway that their identifiers have in BiGG, VMH, KEGG or MetaCyc, so a group may be only a fragment of its pathway.

1. beta-Alanyl-N(pai)-methyl-L-histidine hydrolase, EC 3.4.13.20, 3.4.13.5
   H2O + Anserine ⇌ beta-Alanine + 1-Methylhistidine  (cytosol)
   Genes: 2042033_._3_._peg_._1382

2. L-histidine carboxy-lyase (histamine-forming), EC 4.1.1.22, 4.1.1.28
   H+ + L-Histidine ⇌ CO2 + Histamine  (cytosol)
   Genes: 2042033_._3_._peg_._1230

3. 5-Formiminotetrahydrofolate:L-glutamate N-formiminotransferase, EC 2.1.2.5
   L-Glutamate + 5-Formiminotetrahydrofolate ⇌ Tetrahydrofolate + N-Formimino-L-glutamate  (cytosol)
   Genes: 2042033_._3_._peg_._442

Subsystem: Histidine metabolism